Enterobacter-Hormaechei (paromita98/RECONSTRUCTION-OF-GENOME-SCALE-METABOLIC-MODEL): L-lysine biosynthesis VI
Organism: Enterobacter hormaechei
8 reactions and 6 genes.

- ATP + L-Aspartate <-> ADP + 4-Phospho-L-aspartate in the cytosol. ATP:L-aspartate 4-phosphotransferase (EC 2.7.2.4), encoded by NZ_CP035385_1_4709570_4707201 or NZ_CP035385_1_640589_643048.
- Phosphate + NADP + L-Aspartate4-semialdehyde <-> H+ + NADPH + 4-Phospho-L-aspartate in the cytosol. L-Aspartate-4-semialdehyde:NADP+ oxidoreductase (phosphorylating) (EC 1.2.1.11), encoded by NZ_CP035385_1_4462250_4461153.
- Pyruvate + L-Aspartate4-semialdehyde -> H2O + H+ + (2S,4S)-4-Hydroxy-2,3,4,5-tetrahydrodipicolinate in the cytosol. L-Aspartate-4-semialdehyde hydro-lyase (adding pyruvate and cyclizing) (EC 4.3.3.7, 4.2.1.52), encoded by NZ_CP035385_1_3408685_3407810.
- H+ + NADH + (2S,4S)-4-Hydroxy-2,3,4,5-tetrahydrodipicolinate -> H2O + NAD + tetrahydrodipicolinate in the cytosol. 2,3,4,5-Tetrahydrodipicolinate:NAD+ oxidoreductase (EC 1.17.1.8, 1.3.1.26), encoded by NZ_CP035385_1_664426_665226.
- H+ + NADPH + (2S,4S)-4-Hydroxy-2,3,4,5-tetrahydrodipicolinate -> H2O + NADP + tetrahydrodipicolinate in the cytosol. 2,3,4,5-Tetrahydrodipicolinate:NADP+ oxidoreductase (EC 1.17.1.8, 1.3.1.26), encoded by NZ_CP035385_1_664426_665226.
- LL-2,6-Diaminopimelate <-> meso-2,6-Diaminopimelate in the cytosol. LL-2,6-Diaminoheptanedioate 2-epimerase (EC 5.1.1.7), encoded by NZ_CP035385_1_188640_189461.
- H+ + meso-2,6-Diaminopimelate -> CO2 + L-Lysine in the cytosol. meso-2,6-diaminoheptanedioate carboxy-lyase (L-lysine-forming) (EC 4.1.1.20), no gene assigned.
- 2-Oxoglutarate + LL-2,6-Diaminopimelate -> H2O + H+ + L-Glutamate + tetrahydrodipicolinate in the cytosol. LL-2,6-diaminoheptanedioate:2-oxoglutarate aminotransferase (EC 2.6.1.83), no gene assigned.